One carbon pool by folate in Orientia tsutsugamushi (strain Ikeda)
Subsystem of Path2Models BMID000000141817, a genome-scale metabolic model of Orientia tsutsugamushi (strain Ikeda). It holds 9 reactions and 5 genes.
The model assigns no subsystems; reactions are grouped by the KEGG pathway of their KEGG reaction, so a group may be only a fragment of its pathway. Arrows are two-way because the pipeline did not curate directions.

1. 5,10-methylenetetrahydrofolate,NADPH:dUMP C-methyltransferase (MNXR16754_i), EC 2.1.1.148
   H(+) + (6R)-5,10-methylenetetrahydrofolate + dUMP + NADPH <=> dTMP + NADP(+) + (6S)-5,6,7,8-tetrahydrofolate  (intracellular)
   Genes: OTT_1076

2. 5,10-methylenetetrahydrofolate:NADP+ oxidoreductase (MNXR3642_i), EC 1.5.1.5
   (6R)-5,10-methylenetetrahydrofolate + NADP(+) <=> (6R)-5,10-methenyltetrahydrofolate + NADPH  (intracellular)
   Genes: OTT_1323

3. 5,10-Methenyltetrahydrofolate 5-hydrolase (decyclizing) (MNXR3641_i), EC 3.5.4.9, 6.3.4.3
   H2O + (6R)-5,10-methenyltetrahydrofolate <=> H(+) + 10-formyltetrahydrofolate(2-)  (intracellular)
   Genes: OTT_1323

4. 10-Formyltetrahydrofolate:L-methionyl-tRNA N-formyltransferase (MNXR55425_i), EC 2.1.2.9
   (6S)-5,6,7,8-tetrahydrofolate + N-formylmethionyl-tRNA(fMet) <=> 10-formyltetrahydrofolate(2-) + Met-tRNA(Met)  (intracellular)
   Genes: OTT_1329

5. 5-Formyltetrahydrofolate cyclo-ligase (ADP-forming) (MNXR55443_i), EC 6.3.3.2
   H(+) + ATP + 5-Formyltetrahydrofolate <=> H(+) + (6R)-5,10-methenyltetrahydrofolate + ADP + phosphate  (intracellular)
   Genes: OTT_0682

6. 5,10-methylenetetrahydrofolate:NAD+ oxidoreductase (MNXR3643_i), EC 1.5.1.15, 1.5.1.5
   (6R)-5,10-methylenetetrahydrofolate + NAD(+) <=> NADH(2-) + (6R)-5,10-methenyltetrahydrofolate  (intracellular)
   Genes: OTT_1323

7. 5,10-Methylenetetrahydrofolate:glycine hydroxymethyltransferase (MNXR2619_i), EC 2.1.2.1
   (6R)-5,10-methylenetetrahydrofolate + H2O + glycine <=> L-serine + (6S)-5,6,7,8-tetrahydrofolate  (intracellular)
   Genes: OTT_1380

8. 5,10-Methylenetetrahydrofolate:D-alanine 2-hydroxymethyltransferase (MNXR14750_i), EC 2.1.2.7
   D-alanine zwitterion + (6R)-5,10-methylenetetrahydrofolate + H2O <=> 2-methylserine zwitterion + (6S)-5,6,7,8-tetrahydrofolate  (intracellular)
   Genes: OTT_1380

9. S-aminomethyldihydrolipoylprotein:(6S)-tetrahydrofolate aminomethyltransferase (ammonia-forming) (MNXR55550_i), EC 2.1.2.10
   NH4(+) + dihydrolipoylprotein + (6R)-5,10-methylenetetrahydrofolate <=> (6S)-5,6,7,8-tetrahydrofolate + S(8)-aminomethyldihydrolipoylprotein  (intracellular)
   Genes: OTT_1380

Genes: OTT_1076, OTT_1380, OTT_1323, OTT_0682, OTT_1329